One subsystem of Lactobacillus salivarius strain KLW006 (Tjmoutinho/Lactobacillus), a genome-scale metabolic model of Ligilactobacillus salivarius: 4 reactions and 4 genes.
The model file names no subsystems; reactions are grouped by the subsystem or pathway that their identifiers have in BiGG, VMH, KEGG or MetaCyc, so a group may be only a fragment of its pathway.

1. N-Formyl-L-aspartate amidohydrolase, EC 3.5.1.15, 3.5.1.8
   H2O + N-Formyl-L-aspartate <-> L-Aspartate + Formate  (cytosol)
   Genes: 1624__SBML_DOT`SBML_DOT__peg_._781

2. N-Formimino-L-glutamate formiminohydrolase, EC 3.5.3.8
   L-Glutamate + Formamide -> H2O + N-Formimino-L-glutamate  (cytosol)
   Genes: 1624__SBML_DOT`SBML_DOT__peg_._874

3. 5-Formiminotetrahydrofolate:L-glutamate N-formiminotransferase, EC 2.1.2.5
   L-Glutamate + 5-Formiminotetrahydrofolate <-> Tetrahydrofolate + N-Formimino-L-glutamate  (cytosol)
   Genes: 1624__SBML_DOT`SBML_DOT__peg_._931

4. D-erythro-1-(Imidazol-4-yl)glycerol 3-phosphate hydro-lyase, EC 4.2.1.19
   D-erythro-imidazol-glycerol-phosphate -> H2O + imidazole acetol-phosphate  (cytosol)
   Genes: 1624__SBML_DOT`SBML_DOT__peg_._1984

Subsystem: Histidine metabolism